unknown_taxon_SEED_model (freiburgermsu/CommScores): Glyoxylate and dicarboxylate metabolism
Organism: an organism or community that the file does not name
16 reactions and 61 genes.
The model file names no subsystems; reactions are grouped by the subsystem or pathway that their identifiers have in BiGG, VMH, KEGG or MetaCyc, so a group may be only a fragment of its pathway.

1. Glycerate NAD plus oxidoreductase (rxn01280_c0), EC 1.1.1.60
   NAD + Glycerate ⇌ NADH + H+ + Tartronate semialdehyde  (cytosol)
   Genes: PP_S15_assembly.RAST.CDS.1136 or PP_S15_assembly.RAST.CDS.1136_mRNA

2. hydroxypyruvate aldose ketose isomerase (rxn01015_c0), EC 5.3.1.22
   Hydroxypyruvate ⇌ Tartronate semialdehyde  (cytosol)
   Genes: PP_S15_assembly.RAST.CDS.1135 or PP_S15_assembly.RAST.CDS.1135_mRNA or PP_S15_assembly.RAST.CDS.4381 or PP_S15_assembly.RAST.CDS.4381_mRNA

3. Glycerate NADP plus oxidoreductase (rxn01281_c0), EC 1.1.1.60
   NADP + Glycerate ⇌ NADPH + H+ + Tartronate semialdehyde  (cytosol)
   Genes: PP_S15_assembly.RAST.CDS.1136 or PP_S15_assembly.RAST.CDS.1136_mRNA

4. isocitrate glyoxylate lyase succinate forming (rxn00336_c0), EC 4.1.3.1
   Isocitrate → Succinate + Glyoxalate  (cytosol)
   Genes: PP_S15_assembly.RAST.CDS.941 or PP_S15_assembly.RAST.CDS.941_mRNA or PP_S15_assembly.RAST.CDS.952 or PP_S15_assembly.RAST.CDS.952_mRNA

5. Glycolate:NADP+ oxidoreductase (rxn00324_c0), EC 1.1.1.26, 1.1.1.79
   NADPH + Glyoxalate + H+ → NADP + Glycolate  (cytosol)
   Genes: (PP_S15_assembly.RAST.CDS.1777 or PP_S15_assembly.RAST.CDS.236 or PP_S15_assembly.RAST.CDS.236_mRNA) or PP_S15_assembly.RAST.CDS.1777

6. Glycolate oxygen 2 oxidoreductase (rxn00333_c0), EC 1.1.3.15
   O2 + Glycolate → H2O2 + Glyoxalate  (cytosol)
   Genes: PP_S15_assembly.RAST.CDS.4786

7. Glycolate:NAD+ oxidoreductase (rxn00512_c0), EC 1.1.1.26, 1.1.1.29, 1.1.99.14
   NADH + Glyoxalate + H+ → NAD + Glycolate  (cytosol)
   Genes: PP_S15_assembly.RAST.CDS.1777

8. glyoxylate carboxy lyase dimerizing tartronate semialdehyde forming (rxn00010_c0), EC 4.1.1.47
   2 Glyoxalate + H+ → CO2 + Tartronate semialdehyde  (cytosol)
   Genes: PP_S15_assembly.RAST.CDS.1134 or PP_S15_assembly.RAST.CDS.1134_mRNA

9. 4 hydroxy 2 oxoglutarate glyoxylate lyase pyruvate forming (rxn00328_c0), EC 4.1.3.16, 4.1.3.42
   4-Hydroxy-2-oxoglutarate ⇌ Pyruvate + Glyoxalate  (cytosol)
   Genes: PP_S15_assembly.RAST.CDS.4493 and PP_S15_assembly.RAST.CDS.4493

10. R tartrate hydro lyase oxaloacetate forming (rxn00245_c0), EC 4.2.1.32
   Tartrate → H2O + Oxaloacetate  (cytosol)
   Genes: PP_S15_assembly.RAST.CDS.4080 and PP_S15_assembly.RAST.CDS.4081

11. hydrogen-peroxide:hydrogen-peroxide oxidoreductase (rxn00006_c0), EC 1.11.1.21, 1.11.1.6
   2 H2O + O2 → 2 H2O2  (cytosol)
   Genes: (PP_S15_assembly.RAST.CDS.1650 or PP_S15_assembly.RAST.CDS.1650_mRNA) or (PP_S15_assembly.RAST.CDS.4899 or PP_S15_assembly.RAST.CDS.4899_mRNA) or (PP_S15_assembly.RAST.CDS.4741 or PP_S15_assembly.RAST.CDS.4741_mRNA)

12. 10-Formyltetrahydrofolate amidohydrolase (rxn00691_c0), EC 3.5.1.10
   H2O + 10-Formyltetrahydrofolate → Formate + H+ + Tetrahydrofolate  (cytosol)
   Genes: PP_S15_assembly.RAST.CDS.1881 or PP_S15_assembly.RAST.CDS.1881_mRNA or PP_S15_assembly.RAST.CDS.3614 or PP_S15_assembly.RAST.CDS.3614_mRNA or PP_S15_assembly.RAST.CDS.780 or PP_S15_assembly.RAST.CDS.780_mRNA

13. Formate:NAD+ oxidoreductase (rxn00371_c0), EC 1.17.1.9, 1.2.1.2
   NAD + Formate → NADH + CO2  (cytosol)
   Genes: (PP_S15_assembly.RAST.CDS.2282 or PP_S15_assembly.RAST.CDS.2282_mRNA or PP_S15_assembly.RAST.CDS.3696 or PP_S15_assembly.RAST.CDS.3696_mRNA) and (PP_S15_assembly.RAST.CDS.4909 or PP_S15_assembly.RAST.CDS.4909_mRNA) and (PP_S15_assembly.RAST.CDS.4907 or PP_S15_assembly.RAST.CDS.4908) and (PP_S15_assembly.RAST.CDS.4065 or PP_S15_assembly.RAST.CDS.4065_mRNA) and (PP_S15_assembly.RAST.CDS.4068 or PP_S15_assembly.RAST.CDS.4068_mRNA) and (PP_S15_assembly.RAST.CDS.4067 or PP_S15_assembly.RAST.CDS.4067_mRNA) and (PP_S15_assembly.RAST.CDS.4066 or PP_S15_assembly.RAST.CDS.4066_mRNA) and (PP_S15_assembly.RAST.CDS.4910 or PP_S15_assembly.RAST.CDS.4910_mRNA)

14. L-Glutamate:ferredoxin oxidoreductase (transaminating) (rxn12822_c0), EC 1.4.7.1
   2 L-Glutamate + 2 Oxidizedferredoxin ⇌ 2-Oxoglutarate + L-Glutamine + 2 H+ + 2 Reducedferredoxin  (cytosol)
   Genes: PP_S15_assembly.RAST.CDS.3682 or PP_S15_assembly.RAST.CDS.3682_mRNA or PP_S15_assembly.RAST.CDS.5429 or PP_S15_assembly.RAST.CDS.5429_mRNA

15. 2-Phosphoglycolate phosphohydrolase (rxn00980_c0), EC 3.1.3.18
   H2O + 2-Phosphoglycolate → Phosphate + Glycolate  (cytosol)
   Genes: (PP_S15_assembly.RAST.CDS.1628 or PP_S15_assembly.RAST.CDS.1628_mRNA or PP_S15_assembly.RAST.CDS.3519 or PP_S15_assembly.RAST.CDS.3519_mRNA) or (PP_S15_assembly.RAST.CDS.5108 or PP_S15_assembly.RAST.CDS.5108_mRNA) or (PP_S15_assembly.RAST.CDS.5485 or PP_S15_assembly.RAST.CDS.5485_mRNA)

16. glycolaldehyde:NAD+ oxidoreductase (rxn00979_c0), EC 1.2.1.21
   H2O + NAD + Glycolaldehyde → NADH + 2 H+ + Glycolate  (cytosol)
   Genes: unknown gene

Genes: PP_S15_assembly.RAST.CDS.1136, PP_S15_assembly.RAST.CDS.1136_mRNA, PP_S15_assembly.RAST.CDS.941, PP_S15_assembly.RAST.CDS.941_mRNA, PP_S15_assembly.RAST.CDS.952, PP_S15_assembly.RAST.CDS.952_mRNA, PP_S15_assembly.RAST.CDS.4080, PP_S15_assembly.RAST.CDS.4081, PP_S15_assembly.RAST.CDS.1777, PP_S15_assembly.RAST.CDS.236, PP_S15_assembly.RAST.CDS.236_mRNA, PP_S15_assembly.RAST.CDS.1135, PP_S15_assembly.RAST.CDS.1135_mRNA, PP_S15_assembly.RAST.CDS.4381, PP_S15_assembly.RAST.CDS.4381_mRNA, PP_S15_assembly.RAST.CDS.1650, PP_S15_assembly.RAST.CDS.1650_mRNA, PP_S15_assembly.RAST.CDS.4899, PP_S15_assembly.RAST.CDS.4899_mRNA, PP_S15_assembly.RAST.CDS.4741, PP_S15_assembly.RAST.CDS.4741_mRNA, PP_S15_assembly.RAST.CDS.1134, PP_S15_assembly.RAST.CDS.1134_mRNA, PP_S15_assembly.RAST.CDS.4786, PP_S15_assembly.RAST.CDS.4493, PP_S15_assembly.RAST.CDS.1881, PP_S15_assembly.RAST.CDS.1881_mRNA, PP_S15_assembly.RAST.CDS.3614, PP_S15_assembly.RAST.CDS.3614_mRNA, PP_S15_assembly.RAST.CDS.780, PP_S15_assembly.RAST.CDS.780_mRNA, PP_S15_assembly.RAST.CDS.3682, PP_S15_assembly.RAST.CDS.3682_mRNA, PP_S15_assembly.RAST.CDS.5429, PP_S15_assembly.RAST.CDS.5429_mRNA, PP_S15_assembly.RAST.CDS.2282, PP_S15_assembly.RAST.CDS.2282_mRNA, PP_S15_assembly.RAST.CDS.3696, PP_S15_assembly.RAST.CDS.3696_mRNA, PP_S15_assembly.RAST.CDS.4909, PP_S15_assembly.RAST.CDS.4909_mRNA, PP_S15_assembly.RAST.CDS.4907, PP_S15_assembly.RAST.CDS.4908, PP_S15_assembly.RAST.CDS.4065, PP_S15_assembly.RAST.CDS.4065_mRNA, PP_S15_assembly.RAST.CDS.4068, PP_S15_assembly.RAST.CDS.4068_mRNA, PP_S15_assembly.RAST.CDS.4067, PP_S15_assembly.RAST.CDS.4067_mRNA, PP_S15_assembly.RAST.CDS.4066, PP_S15_assembly.RAST.CDS.4066_mRNA, PP_S15_assembly.RAST.CDS.4910, PP_S15_assembly.RAST.CDS.4910_mRNA, PP_S15_assembly.RAST.CDS.1628, PP_S15_assembly.RAST.CDS.1628_mRNA, PP_S15_assembly.RAST.CDS.3519, PP_S15_assembly.RAST.CDS.3519_mRNA, PP_S15_assembly.RAST.CDS.5108, PP_S15_assembly.RAST.CDS.5108_mRNA, PP_S15_assembly.RAST.CDS.5485, PP_S15_assembly.RAST.CDS.5485_mRNA